Phospholipid Biosynthesis CL(16:0/19:0cycw7/18:1(9Z)/19:0cycw7) (SMP0121736, PW123044)

Organism: Pseudomonas aeruginosa
Category: Metabolic
Propagated by homology from PW001409

Description:
Phospholipids are membrane components in P. aeruginosa. All phospholipids contain sn-glycerol-3-phosphate esterified with fatty acids at the sn-1 and sn-2 positions. The reaction starts from a glycerone phosphate (dihydroxyacetone phosphate) produced in glycolysis. The glycerone phosphate is transformed into an sn-glycerol 3-phosphate (glycerol 3 phosphate) by NADPH-driven glycerol-3-phosphate dehydrogenase. sn-Glycerol 3-phosphate is transformed to a 1-acyl-sn-glycerol 3-phosphate (lysophosphatidic acid). This can be achieved by an sn-glycerol-3-phosphate acyltransferase that interacts either with a long-chain acyl-CoA or with an acyl-[acp]. The 1-acyl-sn-glycerol 3-phosphate is transformed into a 1,2-diacyl-sn-glycerol 3-phosphate (phosphatidic acid) through a 1-acylglycerol-3-phosphate O-acyltransferase. This compound is then converted into a CPD-diacylglycerol through a CTP phosphatidate cytididyltransferase. CPD-diacylglycerol can be transformed either into an L-1-phosphatidylserine or an L-1-phosphatidylglycerol-phosphate through a phosphatidylserine synthase or a phosphatidylglycerophosphate synthase, respectively. The L-1-phosphatidylserine transforms into L-1-phosphatidylethanolamine through a phosphatidylserine decarboxylase. On the other hand, L-1-phosphatidylglycerol-phosphate gets transformed into an L-1-phosphatidyl-glycerol through a phosphatidylglycerophosphatase. These 2 products combine to produce a cardiolipin and an ethanolamine. The L-1 phosphatidyl-glycerol can also interact with cardiolipin synthase resulting in a glycerol and a cardiolipin.

Proteins:
Cardiolipin synthase A (clsA, B7V5T6); acyl-[acp]; Phosphatidylserine decarboxylase proenzyme (psd, A6VD70); Glycerol-3-phosphate acyltransferase (plsB, B7V2U0)

Metabolites:
11,12-Methyleneoctadecanoyl-CoA; CDP-DG(16:0/19:0cycw7); CDP-DG(18:1(9Z)/19:0cycw7); CL(16:0/19:0cycw7/18:1(9Z)/19:0cycw7); Carbon dioxide; Coenzyme A; Cytidine monophosphate; Cytidine triphosphate; Dihydroxyacetone phosphate; Ethanolamine; Glycerol; Glycerol 3-phosphate; Hydrogen Ion; L-Serine; LPA(16:0/0:0); NADP; NADPH; PA(16:0/19:0cycw7); PE(16:0/19:0cycw7); PG(16:0/19:0cycw7); PG(18:1(9Z)/19:0cycw7); PGP(18:1(9Z)/19:0cycw7); PS(16:0/19:0cycw7); Palmityl-CoA; Phosphate; Pyrophosphate; Water; a holo-[acyl-carrier protein]

Reactions and transport:
1. Dihydroxyacetone phosphate + Hydrogen Ion + NADPH => NADP + Glycerol 3-phosphate; catalyst: glycerol-3-phosphate dehydrogenase (aerobic); EC 1.1.1.94
2. acyl-[acp] + Glycerol 3-phosphate => a holo-[acyl-carrier protein] + LPA(16:0/0:0); catalyst: Glycerol-3-phosphate acyltransferase (plsB); EC 2.3.1.15
3. LPA(16:0/0:0) + acyl-[acp] => a holo-[acyl-carrier protein] + PA(16:0/19:0cycw7); EC 2.3.1.51
4. Cytidine triphosphate + Hydrogen Ion + PA(16:0/19:0cycw7) => CDP-DG(16:0/19:0cycw7) + Pyrophosphate
5. L-Serine + CDP-DG(16:0/19:0cycw7) => Cytidine monophosphate + PS(16:0/19:0cycw7) + Hydrogen Ion
6. PS(16:0/19:0cycw7) + Hydrogen Ion => Carbon dioxide + PE(16:0/19:0cycw7); catalyst: Phosphatidylserine decarboxylase proenzyme (psd)
7. LPA(16:0/0:0) + 11,12-Methyleneoctadecanoyl-CoA => Coenzyme A + PA(16:0/19:0cycw7)
8. Palmityl-CoA + Glycerol 3-phosphate => Coenzyme A + LPA(16:0/0:0); catalyst: Glycerol-3-phosphate acyltransferase (plsB)
9. CDP-DG(18:1(9Z)/19:0cycw7) + Glycerol 3-phosphate => Cytidine monophosphate + Hydrogen Ion + PGP(18:1(9Z)/19:0cycw7); EC 2.7.8.5
10. Water + PGP(18:1(9Z)/19:0cycw7) => PG(18:1(9Z)/19:0cycw7) + Phosphate; catalyst: phosphatidylglycerophosphatase
11. PG(16:0/19:0cycw7) + PG(18:1(9Z)/19:0cycw7) => Glycerol + CL(16:0/19:0cycw7/18:1(9Z)/19:0cycw7); catalyst: cardiolipin synthase (clsA); EC 2.7.8.-
12. PG(18:1(9Z)/19:0cycw7) + PE(16:0/19:0cycw7) => Ethanolamine + CL(16:0/19:0cycw7/18:1(9Z)/19:0cycw7)

Linked pathways:
Glycolysis and Pyruvate Dehydrogenase (SMP0000807) via Dihydroxyacetone phosphate